One subsystem of 4_gapfilling_aucome (AuReMe/MeneVal), a genome-scale metabolic model of an organism or community that the file does not name: 3 reactions and 5 genes.

1. Lactoylglutathione lyase
   (R)-S-lactoylglutathione ⇌ glutathione + methylglyoxal  (cytosol)
   Genes: (c2044) or (c0225)

2. Probable hydroxyacylglutathione hydrolase
   (R)-S-lactoylglutathione + H2O → H+ + glutathione + (R)-lactate  (cytosol)
   Genes: (c0249) or (c1069)

3. (R)-lactate:ferricytochrome-c 2-oxidoreductase
   (R)-lactate + 2 an oxidized c-type cytochrome → pyruvate + 2 a reduced c-type cytochrome + 2 H+  (cytosol)
   Genes: c2082

Genes: c2082, c2044, c0225, c0249, c1069

Subsystem: PWY-5386-1